AGORA2 Escherichia coli P0302293 2: NAD metabolism
Organism: Escherichia coli P0302293 2
18 reactions and 16 genes.

reaction | equation | compartment | EC | gene rule | PMID
ASPO1: L-aspartate oxidase | L-aspartate + Water + O2 → Hydrogen peroxide + Ammonium + Oxaloacetate | cytosol | 1.4.3.16 | ECP03022932_RS10555 | -
ASPO5: L-aspartate oxidase | L-aspartate + Fumarate → proton + Iminoaspartate + Succinate | cytosol | 1.4.3.16 | - | -
QULNS: quinolinate synthase | Dihydroxyacetone phosphate + Iminoaspartate → 2 Water + hydrogenphosphate + quinolinate(2-) | cytosol | 4.1.99.- | 1116073.3.767.peg | -
NNDPR: Nicotinate-Nucleotide Diphosphorylase (Carboxylating) | 2 proton + 5-Phospho-alpha-D-ribose 1-diphosphate + quinolinate(2-) → Carbon dioxide + Nicotinate D-ribonucleotide + Diphosphate | cytosol | 2.4.2.19 | 1116073.3.106.peg | -
NNATr: Nicotinate-Nucleotide Adenylyltransferase | ATP + proton + Nicotinate D-ribonucleotide → Deamino-NAD+ + Diphosphate | cytosol | 2.7.7.1, 2.7.7.18 | 1116073.3.669_4.peg | -
NADS1: NAD synthase (nh3) | ATP + Deamino-NAD+ + Ammonium → AMP + proton + Nicotinamide adenine dinucleotide + Diphosphate | cytosol | 6.3.1.5, 6.3.5.1 | 1116073.3.1970.peg | -
NNDMBRT: Nicotinate-nucleotide dimethylbenzimidazole phosphoribosyltransferase | 5,6-Dimethylbenzimidazole + Nicotinate D-ribonucleotide → N1-(5-Phospho-alpha-D-ribosyl)-5,6-dimethylbenzimidazole + proton + Nicotinate | cytosol | 2.4.2.21 | ECP03022932_RS13300 | -
NAPRT: NAPRTase | proton + Nicotinate + 5-Phospho-alpha-D-ribose 1-diphosphate → Nicotinate D-ribonucleotide + Diphosphate | cytosol | 2.4.2.11 | ECP03022932_RS19030 | -
NT5C: Nicotinate D-Ribonucleotide Phosphohydrolase | Water + Nicotinate D-ribonucleotide → Nicotinate D-ribonucleoside + hydrogenphosphate | cytosol | 3.1.3.-, 3.1.3.5 | ECP03022932_RS21350 | -
NP1_r: nucleotide phosphatase | proton + Nicotinate + alpha-D-Ribose 1-phosphate ⇌ Nicotinate D-ribonucleoside + hydrogenphosphate | cytosol | 2.4.2.1 | ECP03022932_RS00655 | -
ASPO6: L-aspartate oxidase | L-aspartate + O2 → Hydrogen peroxide + proton + Iminoaspartate | cytosol | 1.4.3.16 | 1116073.3.2854.peg | -
NADK: NAD Kinase | ATP + Nicotinamide adenine dinucleotide → ADP + proton + Nicotinamide adenine dinucleotide phosphate | cytosol | 2.7.1.23 | ECP03022932_RS10360 | -
NADK2: NAD kinase (dTTP) | dTTP + Nicotinamide adenine dinucleotide → dTDP + proton + Nicotinamide adenine dinucleotide phosphate | cytosol | 2.7.1.23 | ECP03022932_RS10360 | -
NMNAT: nicotinamide-nucleotide adenylyltransferase | ATP + proton + NMN → Nicotinamide adenine dinucleotide + Diphosphate | cytosol | 2.7.7.1, 2.7.7.18 | ECP03022932_RS00625 | -
NMNPH: NMN phosphatase | ADP + proton + NMN → ATP + N-Ribosylnicotinamide | cytosol | 3.1.3.2 | ECP03022932_RS00625 | -
PNP: Purine-Nucleoside Phosphorylase | hydrogenphosphate + N-Ribosylnicotinamide ⇌ proton + Nicotinamide + alpha-D-Ribose 1-phosphate | cytosol | 2.4.2.-, 2.4.2.1 | ECP03022932_RS00655 | -
NNAM: nicotinamidase | Water + Nicotinamide → Nicotinate + Ammonium | cytosol | 3.5.1.19 | ECP03022932_RS14560 | -
THD1: NAD(P) transhydrogenase (B-specific) | Nicotinamide adenine dinucleotide + Nicotinamide adenine dinucleotide phosphate - reduced ⇌ Nicotinamide adenine dinucleotide - reduced + Nicotinamide adenine dinucleotide phosphate | cytosol | 1.6.1.1 | ECP03022932_RS03075 or ECP03022932_RS15375 or ECP03022932_RS15380 | -